# De Novo Triacylglycerol Biosynthesis TG(14:0/20:5(5Z,8Z,11Z,14Z,17Z)/22:5(4Z,7Z,10Z,13Z,16Z)) (SMP0088300, PW089319)

Organism: Rattus norvegicus
Category: Metabolic

## Description
A triglyceride (TG, triacylglycerol, TAG, or triacylglyceride) is an ester derived from glycerol and three fatty acids. Triglycerides are the main constituents of body fat in humans and other animals, as well as vegetable fat. They are also present in the blood to enable the bidirectional transference of adipose fat and blood glucose from the liver, and are a major component of human skin oils (Wikipedia). De novo biosynthesis of triglycerides is also known as the phosphatidic acid pathway, and it is mainly associated with the liver and adipose tissue. All membrane-localized enzymes are coloured dark green in the image. First, dihydroxyacetone phosphate (or glycerone phosphate) from glycolysis is used by the cytosolic enzyme glycerol-3-phosphate dehydrogenase [NAD(+)] to synthesize sn-glycerol 3-phosphate. Second, the mitochondrial outer membrane enzyme glycerol-3-phosphate acyltransferase esterifies an acyl-group to the sn-1 position of sn-glycerol 3-phosphate to form 1-acyl-sn-glycerol 3-phosphate (lysophosphatidic acid or LPA). The next three steps are localized to the endoplasmic reticulum membrane. The enzyme 1-acyl-sn-glycerol-3-phosphate acyltransferase converts LPA into phosphatidic acid (1,2-diacyl-sn-glycerol 3-phosphate) by esterifying an acyl-group to the sn-2 position of the glycerol backbone. Next, magnesium-dependent phosphatidate phosphatase catalyzes the conversion of phosphatidic acid into diacylglycerol. Last, the enzyme diacylglycerol O-acyltransferase synthesizes triacylglycerol from diacylglycerol and a fatty acyl-CoA.

## Proteins
Glycerol-3-phosphate dehydrogenase [NAD(+)] (Gpd1l, D3ZAP9); Glycerol-3-phosphate acyltransferase 2, mitochondrial (Gpat2, D3ZI76); 1-acylglycerol-3-phosphate O-acyltransferase 1; Lipin 2; Diacylglycerol O-acyltransferase 1 (Dgat1, Q9ERM3)

## Metabolites
Coenzyme A; DG(14:0/20:5(5Z,8Z,11Z,14Z,17Z)/0:0); Dihydroxyacetone phosphate; Eicosapentaenoyl-CoA; Glycerol 3-phosphate; Hydrogen Ion; LPA(14:0/0:0); NAD; NADH; Osbondoyl-CoA; PA(14:0/20:5(5Z,8Z,11Z,14Z,17Z)); Phosphate; TG(14:0/20:5(5Z,8Z,11Z,14Z,17Z)/22:5(4Z,7Z,10Z,13Z,16Z)); Tetradecanoyl-CoA; Water

## Reactions
1. NADH + Dihydroxyacetone phosphate + Hydrogen Ion => NAD + Glycerol 3-phosphate; catalysed by Glycerol-3-phosphate dehydrogenase [NAD(+)], cytoplasmic (Gpd1l)
2. Tetradecanoyl-CoA + Glycerol 3-phosphate => Coenzyme A + LPA(14:0/0:0); catalysed by Glycerol-3-phosphate acyltransferase 2, mitochondrial (Gpat2)
3. Transport: LPA(14:0/0:0) [Mitochondrial Outer Membrane] => LPA(14:0/0:0) [Endoplasmic Reticulum Membrane]
4. Eicosapentaenoyl-CoA + LPA(14:0/0:0) => Coenzyme A + PA(14:0/20:5(5Z,8Z,11Z,14Z,17Z)); catalysed by 1-acylglycerol-3-phosphate O-acyltransferase 1
5. Water + PA(14:0/20:5(5Z,8Z,11Z,14Z,17Z)) => DG(14:0/20:5(5Z,8Z,11Z,14Z,17Z)/0:0) + Phosphate; catalysed by Lipin 2
6. Osbondoyl-CoA + DG(14:0/20:5(5Z,8Z,11Z,14Z,17Z)/0:0) => Coenzyme A + TG(14:0/20:5(5Z,8Z,11Z,14Z,17Z)/22:5(4Z,7Z,10Z,13Z,16Z)); catalysed by Diacylglycerol O-acyltransferase (Dgat1)

## Linked pathways
Glycolysis via Dihydroxyacetone phosphate